One subsystem of ModelinRefCondition_pgp183_6_9_12_c (bgoli/cbmpy-dev), a genome-scale metabolic model of an organism or community that the file does not name: 10 reactions.
The model file names no subsystems; reactions are grouped by the subsystem or pathway that their identifiers have in BiGG, VMH, KEGG or MetaCyc, so a group may be only a fragment of its pathway.

- ATP + L-Homoserine -> ADP + H+ + O-Phospho-L-homoserine in the cytosol. homoserine kinase (EC 2.7.1.39), no gene assigned.
- H2O + O-Phospho-L-homoserine -> Phosphate + L-Threonine in the cytosol. threonine synthase (EC 4.2.3.1), no gene assigned.
- H2O + N-Succinyl-LL-2,6-diaminoheptanedioate -> LL-2,6-Diaminoheptanedioate + Succinate in the cytosol. succinyl-diaminopimelate desuccinylase (EC 3.5.1.18), no gene assigned.
- LL-2,6-Diaminoheptanedioate <-> meso-2,6-Diaminoheptanedioate in the cytosol. diaminopimelate epimerase (EC 5.1.1.7), no gene assigned.
- H+ + meso-2,6-Diaminoheptanedioate -> CO2 + L-Lysine in the cytosol. diaminopimelate decarboxylase (EC 4.1.1.20), no gene assigned.
- H+ + L-Lysine -> CO2 + 1,5-Diaminopentane in the cytosol. lysine decarboxylase (EC 4.1.1.18), no gene assigned.
- 2-Oxoglutarate + N-Succinyl-LL-2,6-diaminoheptanedioate <-> L-Glutamate + N-Succinyl-2-L-amino-6-oxoheptanedioate in the cytosol. succinyldiaminopimelate transaminase (EC 2.6.1.17), no gene assigned.
- Pyruvate + L-Aspartate 4-semialdehyde -> H+ + 2 H2O + 2,3-Dihydrodipicolinate in the cytosol. dihydrodipicolinate synthase, no gene assigned.
- H+ + NADPH + 2,3-Dihydrodipicolinate -> NADP+ + 2,3,4,5-Tetrahydrodipicolinate in the cytosol. dihydrodipicolinate reductase (NADPH) (EC 1.3.1.26), no gene assigned.
- H2O + 2,3,4,5-Tetrahydrodipicolinate + Succinyl-CoA -> CoA + N-Succinyl-2-L-amino-6-oxoheptanedioate in the cytosol. tetrahydrodipicolinate succinylase (EC 2.3.1.117), no gene assigned.

Subsystem: Threonine and Lysine Metabolism